One subsystem of Path2Models BMID000000141546, a genome-scale metabolic model of Methanocaldococcus fervens (strain DSM 4213 / JCM 157852 / AG86): 1 reaction and 1 gene.
The model assigns no subsystems; reactions are grouped by the KEGG pathway of their KEGG reaction, so a group may be only a fragment of its pathway. Arrows are two-way because the pipeline did not curate directions.

1. dTDPglucose 4,6-hydro-lyase, EC 4.2.1.46
   H2O + dTDP-4-dehydro-6-deoxy-alpha-D-glucose ⇌ dTDP-alpha-D-glucose  (intracellular)
   Genes: MEFER_RS02640 [Mefer_0524]

Subsystem: Polyketide sugar unit biosynthesis